One subsystem of . (ModelSEED/MicrobiomeNotebooks), a genome-scale metabolic model of Slackia heliotrinireducens DSM 20476: 5 reactions and 6 genes.
The model file names no subsystems; reactions are grouped by the subsystem or pathway that their identifiers have in BiGG, VMH, KEGG or MetaCyc, so a group may be only a fragment of its pathway.

1. sedoheptulose-7-phosphate:D-glyceraldehyde-3-phosphate glyceronetransferase, EC 2.2.1.2
   Glyceraldehyde3-phosphate + Sedoheptulose7-phosphate <=> D-fructose-6-phosphate + D-Erythrose4-phosphate  (cytosol)
   Genes: LHPBBO_00085

2. Sedoheptulose-7-phosphate:D-glyceraldehyde-3-phosphate glycolaldehyde transferase, EC 2.2.1.1
   Glyceraldehyde3-phosphate + Sedoheptulose7-phosphate <=> ribose-5-phosphate + D-Xylulose5-phosphate  (cytosol)
   Genes: LHPBBO_07345 or LHPBBO_07345 or LHPBBO_07350

3. D-ribose-5-phosphate aldose-ketose-isomerase, EC 5.3.1.6
   ribose-5-phosphate <=> D-Ribulose5-phosphate  (cytosol)
   Genes: LHPBBO_01135

4. D-Ribulose-5-phosphate 3-epimerase, EC 5.1.3.1
   D-Ribulose5-phosphate <=> D-Xylulose5-phosphate  (cytosol)
   Genes: LHPBBO_06895

5. ATP:D-ribose-5-phosphate diphosphotransferase, EC 2.7.6.1
   ATP + ribose-5-phosphate <=> AMP + H+ + PRPP  (cytosol)
   Genes: LHPBBO_00955

Genes: LHPBBO_01135, LHPBBO_06895, LHPBBO_00085, LHPBBO_00955, LHPBBO_07345, LHPBBO_07350

Subsystem: Pentose phosphate pathway